A KEGG organism pathway
Organism: Chlamydia trachomatis L2b/Ams1 (Prokaryotes > Bacteria > Chlamydiota > Chlamydia)
Derived from the reference map by orthology, which does not show that the pathway is active here.

Interactions and regulation (reference wiring, genes placed by orthology)
* Key: -> activation, -| inhibition, => induced expression, =| repressed expression, --- binding, -+- dissociation, ..> indirect effect, -/- lost interaction, ... state change.
* D-Glucose 6-phosphate is linked to L2BAMS1_00571 [uhpC] (relation type not given)
* Acetoacetate is linked to L2BAMS1_00487 [atoS] (relation type not given)
* L2BAMS1_00487 [atoS] -> L2BAMS1_00488 [atoC] (phosphorylation)

Genes
* L2BAMS1_00876: serine endoprotease [K04771; EC 3.4.21.107]
* L2BAMS1_00064: RNA polymerase sigma factor sigma-28 [K02405]
* L2BAMS1_00255: chromosomal replication initiation protein [K02313]
* L2BAMS1_00280: chromosomal replication initiation protein [K02313]
* L2BAMS1_00571: regulatory protein UhpC [K07783]
* L2BAMS1_00487: sensory histidine kinase AtoS [K07710; EC 2.7.13.3]
* L2BAMS1_00488: acetoacetate metabolism regulatory protein AtoC [K07714]
* L2BAMS1_00639: RNA polymerase factor sigma-54 [K03092]
* L2BAMS1_00014: cytochrome bd-II oxidase subunit 1 [K00425; EC 7.1.1.7]
* L2BAMS1_00015: cytochrome bd-II oxidase subunit 2 [K00426; EC 7.1.1.7]

This pathway is Two-component system - Chlamydia trachomatis L2b/Ams1.
KEGG pathway ctrm02020
Class: Environmental Information Processing > Signal transduction
